KBase model GCF_000590925.1: Histidine metabolism
Organism: Roseicyclus elongatus DSM 19469
12 reactions and 13 genes.
The model file names no subsystems; reactions are grouped by the subsystem or pathway that their identifiers have in BiGG, VMH, KEGG or MetaCyc, so a group may be only a fragment of its pathway.

1. 5-Amino-2-oxopentanoate:2-oxoglutarate aminotransferase, EC 2.6.1.9
   2-Oxoglutarate + L-histidinol-phosphate ⇌ L-Glutamate + imidazole acetol-phosphate  (cytosol)
   Genes: ROSELON_RS08255 and ROSELON_RS09085

2. N-Formyl-L-glutamate amidohydrolase, EC 3.5.1.68
   H2O + N-Formyl-L-glutamate ⇌ L-Glutamate + Formate  (cytosol)
   Genes: ROSELON_RS03545

3. 1-(5-phospho-D-ribosyl)-ATP:diphosphate phospho-alpha-D-ribosyl-transferase, EC 2.4.2.17
   ATP + PRPP → PPi + H+ + Phosphoribosyl-ATP  (cytosol)
   Genes: ROSELON_RS01670 or ROSELON_RS01675

4. Phosphoribosyl-ATP pyrophosphohydrolase, EC 3.6.1.31
   H2O + Phosphoribosyl-ATP → PPi + 2 H+ + Phosphoribosyl-AMP  (cytosol)
   Genes: ROSELON_RS12360 and ROSELON_RS10775

5. 1-(5-phospho-D-ribosyl)-AMP 1,6-hydrolase, EC 3.5.4.19
   H2O + Phosphoribosyl-AMP ⇌ phosphoribosylformiminoaicar-phosphate  (cytosol)
   Genes: ROSELON_RS12360 and ROSELON_RS10775

6. N-(5'-Phospho-D-ribosylformimino)-5-amino-1- (5''-phospho-D-ribosyl)-4-imidazolecarboxamide ketol-isomerase, EC 5.3.1.16
   H+ + phosphoribosylformiminoaicar-phosphate → phosphoribulosylformimino-AICAR-phosphate  (cytosol)

7. Imidazole-glycerol-3-phosphate synthase, EC 2.4.2.-, 4.1.3.-, 4.3.2.10
   L-Glutamine + phosphoribulosylformimino-AICAR-phosphate → L-Glutamate + 2 H+ + D-erythro-imidazol-glycerol-phosphate + AICAR  (cytosol)
   Genes: ROSELON_RS10780 and ROSELON_RS10795

8. D-erythro-1-(Imidazol-4-yl)glycerol 3-phosphate hydro-lyase, EC 4.2.1.19
   D-erythro-imidazol-glycerol-phosphate → H2O + imidazole acetol-phosphate  (cytosol)
   Genes: ROSELON_RS10800

9. L-Histidinol-phosphate phosphohydrolase, EC 3.1.3.15
   H2O + L-histidinol-phosphate → Phosphate + L-Histidinol  (cytosol)
   Genes: ROSELON_RS09740

10. L-Histidinol:NAD+ oxidoreductase, EC 1.1.1.23
   NAD + L-Histidinol ⇌ NADH + H+ + L-Histidinal  (cytosol)
   Genes: ROSELON_RS16550

11. L-Histidinal:NAD+ oxidoreductase, EC 1.1.1.23
   H2O + NAD + L-Histidinal → NADH + 2 H+ + L-Histidine  (cytosol)
   Genes: ROSELON_RS16550

12. Imidazole acetaldehyde:NAD+ oxidoreductase, EC 1.2.1.3
   H2O + NAD + Imidazole acetaldehyde → NADH + 2 H+ + 4-Imidazoleacetate  (cytosol)
   Genes: ROSELON_RS03735